2-Oxocarboxylic acid metabolism - Halorubrum ruber
KEGG pathway hss01210
Organism: Halorubrum ruber (Prokaryotes > Archaea > Methanobacteriota > Halorubrum)
The steps and any description are KEGG's general ones. This genome's genes are matched to them by orthology.
Class: Pathway map

Valine/isoleucine biosynthesis, pyruvate => valine / 2-oxobutanoate => isoleucine (module M00019, complete in this genome):
(1) Pyruvate => (S)-2-Acetolactate. (S)-2-Acetolactate + CO2 <=> 2 Pyruvate (R00226, EC 2.2.1.6). Catalysed by acetolactate synthase I/II/III large subunit: J7656_07210, ilvB (J7656_10555); acetolactate synthase I/III small subunit: ilvN (J7656_10560).
(2) (S)-2-Acetolactate <=> 3-Hydroxy-3-methyl-2-oxobutanoic acid (R05071, EC 1.1.1.86). Catalysed by ketol-acid reductoisomerase: ilvC (J7656_10565).
(3) 3-Hydroxy-3-methyl-2-oxobutanoic acid => (R)-2,3-Dihydroxy-3-methylbutanoate. (R)-2,3-Dihydroxy-3-methylbutanoate + NADP+ <=> 3-Hydroxy-3-methyl-2-oxobutanoic acid + NADPH + H+ (R04440, EC 1.1.1.86). Catalysed by ketol-acid reductoisomerase: ilvC.
  Alternative to steps 2-3: (S)-2-Acetolactate => (R)-2,3-Dihydroxy-3-methylbutanoate. (R)-2,3-Dihydroxy-3-methylbutanoate + NADP+ <=> (S)-2-Acetolactate + NADPH + H+ (R04439, EC 1.1.1.86). Catalysed by ketol-acid reductoisomerase: ilvC.
(4) (R)-2,3-Dihydroxy-3-methylbutanoate => 3-Methyl-2-oxobutanoic acid. (R)-2,3-Dihydroxy-3-methylbutanoate <=> 3-Methyl-2-oxobutanoic acid + H2O (R04441, EC 4.2.1.9). Catalysed by dihydroxy-acid dehydratase: ilvD (J7656_08705).
(5) 3-Methyl-2-oxobutanoic acid <=> L-Valine. L-Valine + 2-Oxoglutarate <=> 3-Methyl-2-oxobutanoic acid + L-Glutamate (R01214, EC 2.6.1.42). Catalysed by branched-chain amino acid aminotransferase: J7656_00095, J7656_13015.
(6) New starting compound: 2-Oxobutanoate => (S)-2-Aceto-2-hydroxybutanoate. Pyruvate + 2-Oxobutanoate <=> (S)-2-Aceto-2-hydroxybutanoate + CO2 (R08648, EC 2.2.1.6). Catalysed by acetolactate synthase I/II/III large subunit: J7656_07210, ilvB; acetolactate synthase I/III small subunit: ilvN.
(7) (S)-2-Aceto-2-hydroxybutanoate <=> (R)-3-Hydroxy-3-methyl-2-oxopentanoate (R05069, EC 1.1.1.86). Catalysed by ketol-acid reductoisomerase: ilvC.
(8) (R)-3-Hydroxy-3-methyl-2-oxopentanoate => (R)-2,3-Dihydroxy-3-methylpentanoate. (R)-2,3-Dihydroxy-3-methylpentanoate + NADP+ <=> (R)-3-Hydroxy-3-methyl-2-oxopentanoate + NADPH + H+ (R05068, EC 1.1.1.86). Catalysed by ketol-acid reductoisomerase: ilvC.
(9) (R)-2,3-Dihydroxy-3-methylpentanoate => (S)-3-Methyl-2-oxopentanoic acid. (R)-2,3-Dihydroxy-3-methylpentanoate <=> (S)-3-Methyl-2-oxopentanoic acid + H2O (R05070, EC 4.2.1.9). Catalysed by dihydroxy-acid dehydratase: ilvD.
(10) (S)-3-Methyl-2-oxopentanoic acid <=> L-Isoleucine. L-Isoleucine + 2-Oxoglutarate <=> (S)-3-Methyl-2-oxopentanoic acid + L-Glutamate (R02199, EC 2.6.1.42). Catalysed by branched-chain amino acid aminotransferase: J7656_00095, J7656_13015.

Ornithine biosynthesis, mediated by LysW, glutamate => ornithine (module M00763, complete in this genome):
(1) L-Glutamate => LysW-L-glutamate. L-Glutamate + alpha-Aminoadipate carrier protein LysW + ATP <=> LysW-L-glutamate + ADP + Orthophosphate (R10929, EC 6.3.2.60). Catalysed by glutamate---[amino group carrier protein] ligase: lysX (J7656_01825).
(2) LysW-L-glutamate => LysW-L-glutamyl 5-phosphate. LysW-L-glutamate + ATP <=> LysW-L-glutamyl 5-phosphate + ADP (R10930, EC 2.7.2.19). Catalysed by [amino group carrier protein]-L-2-aminoadipate/L-glutamate 6-kinase: J7656_01815.
(3) LysW-L-glutamyl 5-phosphate => LysW-L-glutamate 5-semialdehyde. LysW-L-glutamyl 5-phosphate + NADPH + H+ <=> LysW-L-glutamate 5-semialdehyde + NADP+ + Orthophosphate (R10931, EC 1.2.1.106). Catalysed by [amino group carrier protein]-6-phospho-L-2-aminoadipate/5-phospho-L-glutamate reductase: J7656_01820.
(4) LysW-L-glutamate 5-semialdehyde => LysW-L-ornithine. LysW-L-glutamate 5-semialdehyde + L-Glutamate <=> LysW-L-ornithine + 2-Oxoglutarate (R10932, EC 2.6.1.-). Catalysed by [amino-group carrier protein]-gamma-(L-lysyl/L-ornithyl)-L-glutamate aminotransferase: J7656_01810.
(5) LysW-L-ornithine => L-Ornithine. LysW-L-ornithine + H2O <=> L-Ornithine + alpha-Aminoadipate carrier protein LysW (R10933, EC 3.5.1.132). Catalysed by [amino group carrier protein]-lysine/ornithine hydrolase: J7656_01805.

Isoleucine biosynthesis, pyruvate => 2-oxobutanoate (module M00535, complete in this genome):
(1) Pyruvate => (R)-2-Methylmalate. Acetyl-CoA + Pyruvate + H2O <=> (R)-2-Methylmalate + CoA (R07399, EC 2.3.3.21). Catalysed by (R)-citramalate synthase: J7656_14615.
(2) (R)-2-Methylmalate => 2-Methylmaleate. (R)-2-Methylmalate <=> 2-Methylmaleate + H2O (R03896, EC 4.2.1.35). Catalysed by 3-isopropylmalate/(R)-2-methylmalate dehydratase large subunit: leuC (J7656_10570); 3-isopropylmalate/(R)-2-methylmalate dehydratase small subunit: leuD (J7656_10575).
(3) 2-Methylmaleate => D-erythro-3-Methylmalate. 2-Methylmaleate + H2O <=> D-erythro-3-Methylmalate (R03898, EC 4.2.1.35). Catalysed by 3-isopropylmalate/(R)-2-methylmalate dehydratase large subunit: leuC; 3-isopropylmalate/(R)-2-methylmalate dehydratase small subunit: leuD.
(4) D-erythro-3-Methylmalate => 2-Oxobutanoate. 2-Oxobutanoate + CO2 + NADH + H+ <=> D-erythro-3-Methylmalate + NAD+ (R00994, EC 1.1.1.85). Catalysed by 3-isopropylmalate dehydrogenase: J7656_10580.

Leucine biosynthesis, 2-oxoisovalerate => 2-oxoisocaproate (module M00432, complete in this genome):
(1) 3-Methyl-2-oxobutanoic acid + Acetyl-CoA => alpha-Isopropylmalate. alpha-Isopropylmalate + CoA <=> Acetyl-CoA + 3-Methyl-2-oxobutanoic acid + H2O (R01213, EC 2.3.3.13). Catalysed by 2-isopropylmalate synthase: J7656_10550.
(2) alpha-Isopropylmalate => (2R,3S)-3-Isopropylmalate. alpha-Isopropylmalate <=> 2-Isopropylmaleate + H2O (R03968, EC 4.2.1.33). Catalysed by 3-isopropylmalate/(R)-2-methylmalate dehydratase large subunit: leuC; 3-isopropylmalate/(R)-2-methylmalate dehydratase small subunit: leuD. Then: (2R,3S)-3-Isopropylmalate <=> 2-Isopropylmaleate + H2O (R04001, EC 4.2.1.33). Catalysed by 3-isopropylmalate/(R)-2-methylmalate dehydratase large subunit: leuC; 3-isopropylmalate/(R)-2-methylmalate dehydratase small subunit: leuD.
(3) (2R,3S)-3-Isopropylmalate => 4-Methyl-2-oxopentanoate. (2R,3S)-3-Isopropylmalate + NAD+ <=> (2S)-2-Isopropyl-3-oxosuccinate + NADH + H+ (R04426, EC 1.1.1.85). Catalysed by 3-isopropylmalate dehydrogenase: J7656_10580. Then: 4-Methyl-2-oxopentanoate + CO2 <=> (2S)-2-Isopropyl-3-oxosuccinate (R01652). Non-enzymatic.

Citrate cycle, first carbon oxidation, oxaloacetate => 2-oxoglutarate (module M00010, partly present):
(1) Oxaloacetate + Acetyl-CoA => Citrate. Reaction R00351. No gene is listed for this step.
(2) Citrate => Isocitrate. Citrate <=> cis-Aconitate + H2O (R01325, EC 4.2.1.3). Catalysed by aconitate hydratase A / 2-methylisocitrate dehydratase: J7656_00650. Then: Isocitrate <=> cis-Aconitate + H2O (R01900, EC 4.2.1.3). Catalysed by aconitate hydratase A / 2-methylisocitrate dehydratase: J7656_00650. Alternatively: Citrate <=> Isocitrate (R01324, EC 4.2.1.3). Catalysed by aconitate hydratase A / 2-methylisocitrate dehydratase: J7656_00650.
(3) Isocitrate => 2-Oxoglutarate. Isocitrate + NADP+ <=> Oxalosuccinate + NADPH + H+ (R01899, EC 1.1.1.42). Catalysed by isocitrate dehydrogenase: icd (J7656_03330). Then: Oxalosuccinate <=> 2-Oxoglutarate + CO2 (R00268, EC 1.1.1.42). Catalysed by isocitrate dehydrogenase: icd. Alternatively: Isocitrate + NADP+ <=> 2-Oxoglutarate + CO2 + NADPH + H+ (R00267, EC 1.1.1.42). Catalysed by isocitrate dehydrogenase: icd.

Lysine biosynthesis, mediated by LysW, 2-aminoadipate => lysine (module M00031, partly present):
(1) L-2-Aminoadipate => LysW-gamma-L-alpha-aminoadipate. Reaction R09775. No gene is listed for this step.
(2) LysW-gamma-L-alpha-aminoadipate => LysW-gamma-L-alpha-aminoadipyl 6-phosphate. LysW-gamma-L-alpha-aminoadipate + ATP <=> LysW-gamma-L-alpha-aminoadipyl 6-phosphate + ADP (R09776, EC 2.7.2.17). Catalysed by [amino group carrier protein]-L-2-aminoadipate/L-glutamate 6-kinase: J7656_01815.
(3) LysW-gamma-L-alpha-aminoadipyl 6-phosphate => LysW-gamma-L-alpha-aminoadipate 6-semialdehyde. LysW-gamma-L-alpha-aminoadipyl 6-phosphate + NADPH + H+ <=> LysW-gamma-L-alpha-aminoadipate 6-semialdehyde + NADP+ + Orthophosphate (R09777, EC 1.2.1.103). Catalysed by [amino group carrier protein]-6-phospho-L-2-aminoadipate/5-phospho-L-glutamate reductase: J7656_01820.
(4) LysW-gamma-L-alpha-aminoadipate 6-semialdehyde => LysW-gamma-L-lysine. LysW-gamma-L-alpha-aminoadipate 6-semialdehyde + L-Glutamate <=> LysW-gamma-L-lysine + 2-Oxoglutarate (R09778, EC 2.6.1.118). Catalysed by [amino-group carrier protein]-gamma-(L-lysyl/L-ornithyl)-L-glutamate aminotransferase: J7656_01810.
(5) LysW-gamma-L-lysine => L-Lysine. LysW-gamma-L-lysine + H2O <=> L-Lysine + alpha-Aminoadipate carrier protein LysW (R09779, EC 3.5.1.130). Catalysed by [amino group carrier protein]-lysine/ornithine hydrolase: J7656_01805.

Further reactions:
  N-Acetylornithine => L-Ornithine. N-Acetylornithine + H2O <=> Acetate + L-Ornithine (R00669, EC 3.5.1.16). Catalysed by acetylornithine deacetylase: J7656_01650, J7656_08515.
  4-Phospho-L-aspartate => L-Aspartate 4-semialdehyde. L-Aspartate 4-semialdehyde + Orthophosphate + NADP+ <=> 4-Phospho-L-aspartate + NADPH + H+ (R02291, EC 1.2.1.11). Catalysed by aspartate-semialdehyde dehydrogenase: asd (J7656_06210).
  Links 2-Oxoglutarate + L-Phenylalanine and L-Glutamate + Phenylpyruvate. L-Phenylalanine + 2-Oxoglutarate <=> Phenylpyruvate + L-Glutamate (R00694, EC 2.6.1.1). Catalysed by aspartate aminotransferase: J7656_08010, J7656_11165.
  Links 2-Oxoglutarate + L-Tyrosine and L-Glutamate + 3-(4-Hydroxyphenyl)pyruvate. L-Tyrosine + 2-Oxoglutarate <=> 3-(4-Hydroxyphenyl)pyruvate + L-Glutamate (R00734, EC 2.6.1.1). Catalysed by aspartate aminotransferase: J7656_08010, J7656_11165.
  2-Oxoglutarate => Succinyl-CoA. 2 Reduced ferredoxin + Succinyl-CoA + CO2 + 2 H+ <=> 2 Oxidized ferredoxin + 2-Oxoglutarate + CoA (R01197, EC 1.2.7.11, 1.2.7.3). Catalysed by 2-oxoglutarate/2-oxoacid ferredoxin oxidoreductase subunit alpha: J7656_12440; 2-oxoglutarate/2-oxoacid ferredoxin oxidoreductase subunit beta: J7656_12435.
  2-Oxoglutarate => Succinyl-CoA. 2-Oxoglutarate + CoA + NAD+ <=> Succinyl-CoA + CO2 + NADH + H+ (R08549, EC 1.2.1.105). Catalysed by dihydrolipoyl dehydrogenase: lpdA (J7656_00505).
  2-Oxoadipate => Glutaryl-CoA. 2-Oxoadipate + CoA + NAD+ <=> Glutaryl-CoA + CO2 + NADH + H+ (R01933, EC 1.2.1.-). Catalysed by dihydrolipoyl dehydrogenase: lpdA.
  Pyruvate => Acetyl-CoA. Pyruvate + CoA + NAD+ <=> Acetyl-CoA + CO2 + NADH + H+ (R00209, EC 1.2.1.104). Catalysed by pyruvate dehydrogenase E1 component subunit alpha: pdhA (J7656_00520), J7656_11660; pyruvate dehydrogenase E1 component subunit beta: J7656_00515; dihydrolipoyl dehydrogenase: lpdA.
  Pyruvate => Acetyl-CoA. 2 Reduced ferredoxin + Acetyl-CoA + CO2 + 2 H+ <=> 2 Oxidized ferredoxin + Pyruvate + CoA (R01196, EC 1.2.7.1, 1.2.7.11). Catalysed by pyruvate ferredoxin oxidoreductase alpha subunit: J7656_11940; pyruvate ferredoxin oxidoreductase beta subunit: J7656_11945; 2-oxoglutarate/2-oxoacid ferredoxin oxidoreductase subunit alpha: J7656_12440; 2-oxoglutarate/2-oxoacid ferredoxin oxidoreductase subunit beta: J7656_12435.
  3-Methyl-2-oxobutanoic acid => 2-Methylpropanoyl-CoA. 3-Methyl-2-oxobutanoic acid + CoA + NAD+ <=> 2-Methylpropanoyl-CoA + CO2 + NADH + H+ (R01210, EC 1.2.1.25). Catalysed by dihydrolipoyl dehydrogenase: lpdA.
  2-Oxobutanoate => Propanoyl-CoA. 2 Oxidized ferredoxin + 2-Oxobutanoate + CoA <=> 2 Reduced ferredoxin + Propanoyl-CoA + CO2 + 2 H+ (R01199, EC 1.2.7.1). Catalysed by pyruvate ferredoxin oxidoreductase alpha subunit: J7656_11940; pyruvate ferredoxin oxidoreductase beta subunit: J7656_11945.
  2-Oxobutanoate <=> (S)-2-Aminobutanoate. (S)-2-Aminobutanoate + 2-Oxoglutarate <=> 2-Oxobutanoate + L-Glutamate (R10991, EC 2.6.1.42). Catalysed by branched-chain amino acid aminotransferase: J7656_00095, J7656_13015.
  (S)-3-Methyl-2-oxopentanoic acid => (S)-2-Methylbutanoyl-CoA. (S)-3-Methyl-2-oxopentanoic acid + CoA + NAD+ <=> (S)-2-Methylbutanoyl-CoA + CO2 + NADH + H+ (R03171, EC 1.2.1.25). Catalysed by dihydrolipoyl dehydrogenase: lpdA.
  Oxaloacetate <=> L-Aspartate. L-Aspartate + 2-Oxoglutarate <=> Oxaloacetate + L-Glutamate (R00355, EC 2.6.1.1). Catalysed by aspartate aminotransferase: J7656_08010, J7656_11165.
  alpha-Isopropylmalate => (2R,3S)-3-Isopropylmalate. (2R,3S)-3-Isopropylmalate <=> alpha-Isopropylmalate (R10170, EC 4.2.1.33). Catalysed by 3-isopropylmalate/(R)-2-methylmalate dehydratase large subunit: leuC; 3-isopropylmalate/(R)-2-methylmalate dehydratase small subunit: leuD.
  (2R,3S)-3-Isopropylmalate => 4-Methyl-2-oxopentanoate. (2R,3S)-3-Isopropylmalate + NAD+ <=> 4-Methyl-2-oxopentanoate + CO2 + NADH + H+ (R10052, EC 1.1.1.85). Catalysed by 3-isopropylmalate dehydrogenase: J7656_10580.
  4-Methyl-2-oxopentanoate <=> L-Leucine. L-Leucine + 2-Oxoglutarate <=> 4-Methyl-2-oxopentanoate + L-Glutamate (R01090, EC 2.6.1.42). Catalysed by branched-chain amino acid aminotransferase: J7656_00095, J7656_13015.
  4-Methyl-2-oxopentanoate => 3-Methylbutanoyl-CoA. 4-Methyl-2-oxopentanoate + CoA + NAD+ <=> 3-Methylbutanoyl-CoA + CO2 + NADH + H+ (R01651, EC 1.2.1.25). Catalysed by dihydrolipoyl dehydrogenase: lpdA.
  L-Alanine <=> Pyruvate. L-Alanine + Glyoxylate <=> Pyruvate + Glycine (R00369, EC 2.6.1.44). Catalysed by alanine-glyoxylate transaminase / serine-glyoxylate transaminase / serine-pyruvate transaminase: J7656_09415.
  2-(2'-Methylthio)ethylmalic acid <=> 3-(2'-Methylthio)ethylmalic acid (R08620, EC 4.2.1.170). Catalysed by 3-isopropylmalate/(R)-2-methylmalate dehydratase large subunit: leuC.
  Links 2-Oxo-5-methylthiopentanoic acid and Homomethionine. 2-Oxo-5-methylthiopentanoic acid + L-Amino acid <=> Homomethionine + 2-Oxo acid (R08622, EC 2.6.1.-). Catalysed by branched-chain amino acid aminotransferase: J7656_00095, J7656_13015.
  2-(3'-Methylthio)propylmalic acid <=> 3-(3'-Methylthio)propylmalic acid (R08624, EC 4.2.1.170). Catalysed by 3-isopropylmalate/(R)-2-methylmalate dehydratase large subunit: leuC.
  Links 2-Oxo-6-methylthiohexanoic acid and Dihomomethionine. 2-Oxo-6-methylthiohexanoic acid + L-Amino acid <=> Dihomomethionine + 2-Oxo acid (R08626, EC 2.6.1.-). Catalysed by branched-chain amino acid aminotransferase: J7656_00095, J7656_13015.
  2-(4'-Methylthio)butylmalic acid <=> 3-(4'-Methylthio)butylmalic acid (R08628, EC 4.2.1.170). Catalysed by 3-isopropylmalate/(R)-2-methylmalate dehydratase large subunit: leuC.
  2-(5'-Methylthio)pentylmalic acid <=> 3-(5'-Methylthio)pentylmalic acid (R08634, EC 4.2.1.170). Catalysed by 3-isopropylmalate/(R)-2-methylmalate dehydratase large subunit: leuC.
  2-(6'-Methylthio)hexylmalic acid <=> 3-(6'-Methylthio)hexylmalic acid (R08641, EC 4.2.1.170). Catalysed by 3-isopropylmalate/(R)-2-methylmalate dehydratase large subunit: leuC.
  2-(7'-Methylthio)heptylmalic acid <=> 3-(7'-Methylthio)heptylmalic acid (R08645, EC 4.2.1.170). Catalysed by 3-isopropylmalate/(R)-2-methylmalate dehydratase large subunit: leuC.

Modules complete in this genome:
  Valine/isoleucine biosynthesis, pyruvate => valine / 2-oxobutanoate => isoleucine (M00019)
  Citrate cycle, second carbon oxidation, 2-oxoglutarate => oxaloacetate (M00011)
  Ornithine biosynthesis, mediated by LysW, glutamate => ornithine (M00763)
  Isoleucine biosynthesis, pyruvate => 2-oxobutanoate (M00535)
  Leucine biosynthesis, 2-oxoisovalerate => 2-oxoisocaproate (M00432)
